Pathway: Metabolic pathways - Ignavibacterium album (part 6 of 6)
KEGG pathway ial01100
Organism: Ignavibacterium album (Prokaryotes > Bacteria > Ignavibacteriota > Ignavibacterium)
Projected from a reference pathway through KEGG orthologs, so not all of it need apply to this organism.

## Further reactions
* Biotin <=> Biotinyl-5'-AMP. ATP + Biotin <=> Diphosphate + Biotinyl-5'-AMP (R01074, EC 6.3.4.15). Catalysed by BirA family transcriptional regulator, biotin operon repressor / biotin---[acetyl-CoA-carboxylase] ligase: birA (IALB_1912).
* Biotinyl-5'-AMP <=> Holo-[carboxylase]. Biotinyl-5'-AMP + Apo-[carboxylase] <=> AMP + Holo-[carboxylase] (R05145, EC 6.3.4.15). Catalysed by BirA family transcriptional regulator, biotin operon repressor / biotin---[acetyl-CoA-carboxylase] ligase: birA.
* Starch <=> alpha-D-Glucose. Starch + H2O <=> D-Glucose + Starch (R01790, EC 3.2.1.3). Catalysed by glucan 1,4-alpha-glucosidase: IALB_2597.
* Starch <=> Dextrin. Starch <=> Dextrin + Maltose (R02112, EC 3.2.1.133). Catalysed by cyclomaltodextrinase / maltogenic alpha-amylase / neopullulanase: IALB_2708.
* Cyclomaltodextrin <=> Maltodextrin. Cyclomaltodextrin + H2O <=> Maltodextrin (R03122, EC 3.2.1.54). Catalysed by cyclomaltodextrinase / maltogenic alpha-amylase / neopullulanase: IALB_2708.
* Maltodextrin <=> Maltose. Maltodextrin + H2O <=> Maltose (R11262, EC 3.2.1.133). Catalysed by cyclomaltodextrinase / maltogenic alpha-amylase / neopullulanase: IALB_2708.
* Maltose <=> D-Glucose. Amylose + n D-Glucose <=> n Maltose (R05196, EC 2.4.1.25). Catalysed by 4-alpha-glucanotransferase: malQ.
* S-Adenosyl-L-homocysteine <=> S-Inosyl-L-homocysteine. S-Adenosyl-L-homocysteine + H2O <=> S-Inosyl-L-homocysteine + Ammonia (R00193, EC 3.5.4.28). Catalysed by 5-methylthioadenosine/S-adenosylhomocysteine deaminase: IALB_2355.
* Tetrahydrobiopterin <=> 4a-Hydroxytetrahydrobiopterin. L-Phenylalanine + Tetrahydrobiopterin + Oxygen <=> L-Tyrosine + 4a-Hydroxytetrahydrobiopterin (R07211, EC 1.14.16.1). Catalysed by phenylalanine-4-hydroxylase: phhA.
* 4a-Hydroxytetrahydrobiopterin <=> Dihydrobiopterin. 4a-Hydroxytetrahydrobiopterin <=> Dihydrobiopterin + H2O (R04734, EC 4.2.1.96). Catalysed by 4a-hydroxytetrahydrobiopterin dehydratase: phhB (IALB_2252).
* Tetrahydrobiopterin <=> 7,8-Dihydrobiopterin. Tetrahydrobiopterin + NADP+ <=> 7,8-Dihydrobiopterin + NADPH + H+ (R11765, EC 1.5.1.3). Catalysed by dihydrofolate reductase: folA.
* Naringenin <=> Naringenin 7-O-beta-D-glucoside. Naringenin 7-O-beta-D-glucoside + H2O <=> Naringenin + beta-D-Glucose (R13081, EC 3.2.1.21). Catalysed by beta-glucosidase: bglX.
* (S)-4-Hydroxymandelonitrile <=> Dhurrin. Dhurrin + H2O <=> (S)-4-Hydroxymandelonitrile + beta-D-Glucose (R10035, EC 3.2.1.21). Catalysed by beta-glucosidase: bglX.
* 3-Dehydrosphinganine <=> Oxidized ceramide. 3-Dehydrosphinganine + Acyl-CoA <=> Oxidized ceramide + CoA (R13552, EC 2.3.1.-). Catalysed by bacterial ceramide synthase: IALB_1691.
* Molybdoenzyme molybdenum cofactor <=> Guanylyl molybdenum cofactor. Molybdoenzyme molybdenum cofactor + GTP <=> Guanylyl molybdenum cofactor + Diphosphate (R11581, EC 2.7.7.77). Catalysed by molybdenum cofactor guanylyltransferase: mobA (IALB_2805).
* Propanoate <=> Propanoyl-CoA. ATP + Propanoate + CoA <=> ADP + Orthophosphate + Propanoyl-CoA (R00920, EC 6.2.1.13). Catalysed by acetate---CoA ligase (ADP-forming): IALB_2623.
* Propanoate <=> Propanoyl-CoA. ATP + Propanoate + CoA <=> AMP + Diphosphate + Propanoyl-CoA (R00925, EC 6.2.1.1). Catalysed by acetyl-CoA synthetase: acs.
* Propanoate <=> Propanoyl phosphate. ATP + Propanoate <=> ADP + Propanoyl phosphate (R01353, EC 2.7.2.1). Catalysed by acetate kinase: ackA.
* D-Tagatose 6-phosphate <=> D-Tagatose 1,6-bisphosphate. D-Tagatose 6-phosphate + ATP <=> D-Tagatose 1,6-bisphosphate + ADP (R03236, EC 2.7.1.11). Catalysed by ATP-dependent phosphofructokinase / diphosphate-dependent phosphofructokinase: pfk.
* myo-Inositol 4-phosphate <=> myo-Inositol. myo-Inositol 4-phosphate + H2O <=> myo-Inositol + Orthophosphate (R01186, EC 3.1.3.25). Catalysed by myo-inositol-1(or 4)-monophosphatase: IALB_1067.
* Agmatine <=> N-Carbamoylputrescine. Agmatine + H2O <=> N-Carbamoylputrescine + Ammonia (R01416, EC 3.5.3.12). Catalysed by agmatine deiminase: IALB_1039.
* N-Carbamoylputrescine <=> Putrescine. N-Carbamoylputrescine + H2O <=> Putrescine + CO2 + Ammonia (R01152, EC 3.5.1.53). Catalysed by N-carbamoylputrescine amidase: aguB (IALB_1038).
* N-Methylhydantoin <=> N-Carbamoylsarcosine. ATP + N-Methylhydantoin + 2 H2O <=> ADP + Orthophosphate + N-Carbamoylsarcosine (R03187, EC 3.5.2.14). Catalysed by N-methylhydantoinase A: hyuA (IALB_1013).
* L-Glutamate 5-semialdehyde <=> L-Glutamate. L-Glutamate 5-semialdehyde + NAD+ + H2O <=> L-Glutamate + NADH + H+ (R00245, EC 1.2.1.88). Catalysed by 1-pyrroline-5-carboxylate dehydrogenase: IALB_1070.
* 3'-Phosphoadenylyl sulfate <=> Adenylyl sulfate. 3'-Phosphoadenylyl sulfate + H2O <=> Adenylyl sulfate + Orthophosphate (R00508, EC 3.1.3.7). Catalysed by bifunctional oligoribonuclease and PAP phosphatase NrnA: IALB_1503.
* Lactose <=> alpha-D-Glucose + D-Galactose. Lactose + H2O <=> alpha-D-Glucose + D-Galactose (R01678, EC 3.2.1.23). Catalysed by beta-galactosidase: IALB_0349, IALB_2586.
* sn-Glycerol 3-phosphate <=> Glycerone phosphate. sn-Glycerol 3-phosphate + NAD+ <=> Glycerone phosphate + NADH + H+ (R00842, EC 1.1.1.94). Catalysed by glycerol-3-phosphate dehydrogenase (NAD(P)+): gpsA (IALB_3094).
* sn-Glycerol 3-phosphate <=> Glycerone phosphate. sn-Glycerol 3-phosphate + NADP+ <=> Glycerone phosphate + NADPH + H+ (R00844, EC 1.1.1.94). Catalysed by glycerol-3-phosphate dehydrogenase (NAD(P)+): gpsA.
* sn-Glycerol 3-phosphate <=> 1-Acyl-sn-glycerol 3-phosphate. Acyl phosphate + sn-Glycerol 3-phosphate <=> 1-Acyl-sn-glycerol 3-phosphate + Orthophosphate (R12241, EC 2.3.1.275). Catalysed by acyl phosphate:glycerol-3-phosphate acyltransferase: plsY (IALB_1485), plsY (IALB_3095).
* N-Acetyl-D-glucosamine 6-phosphate <=> N-Acetyl-D-mannosamine 6-phosphate (R02087, EC 5.1.3.9). Catalysed by N-acylglucosamine-6-phosphate 2-epimerase: IALB_1011.
* N-Acetyl-D-glucosamine 6-phosphate <=> N-Acetylmuramic acid 6-phosphate. (R)-Lactate + N-Acetyl-D-glucosamine 6-phosphate <=> N-Acetylmuramic acid 6-phosphate + H2O (R08555, EC 4.2.1.126). Catalysed by N-acetylmuramic acid 6-phosphate etherase: IALB_1299.
* Globotriaosylceramide <=> Globoside. H2O + Globoside <=> N-Acetyl-D-galactosamine + Globotriaosylceramide (R05963, EC 3.2.1.52). Catalysed by hexosaminidase: hex.
* GM3 <=> GM2. GM2 + H2O <=> GM3 + N-Acetyl-D-galactosamine (R06004, EC 3.2.1.52). Catalysed by hexosaminidase: hex.
* CDP-diacylglycerol <=> Phosphatidylglycerophosphate. CDP-diacylglycerol + sn-Glycerol 3-phosphate <=> CMP + Phosphatidylglycerophosphate (R01801, EC 2.7.8.5). Catalysed by CDP-diacylglycerol---glycerol-3-phosphate 3-phosphatidyltransferase: pgsA (IALB_1327).
* Phosphatidylglycerophosphate <=> Phosphatidylglycerol. Phosphatidylglycerophosphate + H2O <=> Phosphatidylglycerol + Orthophosphate (R02029, EC 3.1.3.27). Catalysed by phosphatidylglycerophosphatase A: pgpA (IALB_1328).
* CDP-diacylglycerol + Phosphatidylglycerol <=> Cardiolipin. Phosphatidylglycerol + CDP-diacylglycerol <=> Cardiolipin + CMP (R02030, EC 2.7.8.41). Catalysed by cardiolipin synthase (CMP-forming): pgsA (IALB_1577).
* D-Glucose 6-phosphate <=> D-Glucose. ATP + D-Glucose <=> ADP + D-Glucose 6-phosphate (R00299, EC 2.7.1.2). Catalysed by glucokinase: glk; glucokinase: glk, IALB_2349, IALB_2592.
* D-Glucose 6-phosphate <=> D-Fructose 6-phosphate (R00771, EC 5.3.1.9). Catalysed by glucose-6-phosphate isomerase: pgi; transaldolase / glucose-6-phosphate isomerase: IALB_1964; glucose/mannose-6-phosphate isomerase: IALB_1729.
* D-Ornithine <=> 5-Amino-2-oxopentanoic acid. D-Ornithine + 2-Oxo acid <=> 5-Amino-2-oxopentanoic acid + D-Amino acid (R02459, EC 2.6.1.21). Catalysed by D-alanine transaminase: dat.
* Lactosylceramide <=> Glucosylceramide. Lactosylceramide + H2O <=> Glucosylceramide + D-Galactose (R03355, EC 3.2.1.23). Catalysed by beta-galactosidase: IALB_0349, IALB_2586.
* Lactosylceramide sulfate <=> Gangliotriaosylceramide-II3 sulfate. Gangliotriaosylceramide-II3 sulfate + H2O <=> Lactosylceramide sulfate + N-Acetyl-D-galactosamine (R12963, EC 3.2.1.52). Catalysed by hexosaminidase: hex.
* Glutathione <=> Cys-Gly. Glutathione + H2O <=> Cys-Gly + L-Glutamate (R00494, EC 3.4.19.13). Catalysed by gamma-glutamyltranspeptidase / glutathione hydrolase: ggt (IALB_1552).
* Cys-Gly <=> Glycine + L-Cysteine. Cys-Gly + H2O <=> L-Cysteine + Glycine (R00899, EC 3.4.11.1, 3.4.13.-). Catalysed by leucyl aminopeptidase: pepA (IALB_1504); dipeptidase D: IALB_2155.
* Glutathione <=> (5-L-Glutamyl)-L-amino acid. Glutathione + L-Amino acid <=> Cys-Gly + (5-L-Glutamyl)-L-amino acid (R01262, EC 2.3.2.2). Catalysed by gamma-glutamyltranspeptidase / glutathione hydrolase: ggt.
* R-S-Glutathione <=> R-S-Cysteinylglycine. R-S-Glutathione + H2O <=> R-S-Cysteinylglycine + L-Glutamate (R03916, EC 2.3.2.2). Catalysed by gamma-glutamyltranspeptidase / glutathione hydrolase: ggt.
* R-S-Cysteinylglycine <=> S-Substituted L-cysteine. R-S-Cysteinylglycine + H2O <=> S-Substituted L-cysteine + Glycine (R04951, EC 3.4.11.1, 3.4.13.-). Catalysed by leucyl aminopeptidase: pepA; dipeptidase D: IALB_2155.
* Glutathione disulfide <=> Glutathione. Hydrogen peroxide + 2 Glutathione <=> Glutathione disulfide + 2 H2O (R00274, EC 1.11.1.9). Catalysed by glutathione peroxidase: IALB_2858.
* L-Fuculose 1-phosphate <=> Glycerone phosphate. L-Fuculose 1-phosphate <=> Glycerone phosphate + (S)-Lactaldehyde (R02262, EC 4.1.2.17). Catalysed by L-fuculose-phosphate aldolase: fucA.
* L-Asparagine <=> L-Aspartate. L-Asparagine + H2O <=> L-Aspartate + Ammonia (R00485, EC 3.5.1.1). Catalysed by L-asparaginase: IALB_3099; L-asparaginase / beta-aspartyl-peptidase: IALB_2632.
* L-Asparagine <=> L-Aspartate. ATP + L-Aspartate + L-Glutamine + H2O <=> AMP + Diphosphate + L-Asparagine + L-Glutamate (R00578, EC 6.3.5.4). Catalysed by asparagine synthase (glutamine-hydrolysing): asnB (IALB_2078), asnB (IALB_2490).
* ITP <=> IMP. ITP + H2O <=> IMP + Diphosphate (R00720, EC 3.6.1.66). Catalysed by XTP/dITP diphosphohydrolase: IALB_2354.
* ITP <=> IDP. ATP + IDP <=> ADP + ITP (R00722, EC 2.7.4.6). Catalysed by nucleoside-diphosphate kinase: ndk.
* Dolichyl phosphate D-mannose <=> GDP-mannose + Dolichyl phosphate. GDP-mannose + Dolichyl phosphate <=> GDP + Dolichyl phosphate D-mannose (R01009, EC 2.4.1.83). Catalysed by dolichol-phosphate mannosyltransferase: IALB_0745.
* ADP-ribose <=> D-Ribose 5-phosphate. ADP-ribose + H2O <=> AMP + D-Ribose 5-phosphate (R01054, EC 3.6.1.13, 3.6.1.-). Catalysed by ADP-ribose diphosphatase: IALB_2972.
* Acyl-[acyl-carrier protein] <=> trans-2,3-Dehydroacyl-[acyl-carrier protein]. Acyl-[acyl-carrier protein] + NADP+ <=> trans-2,3-Dehydroacyl-[acyl-carrier protein] + NADPH + H+ (R01404, EC 1.3.1.104). Catalysed by enoyl-[acyl-carrier protein] reductase III: IALB_0753.
* Cob(I)alamin <=> Cobamide coenzyme. ATP + Cob(I)alamin <=> Triphosphate + Cobamide coenzyme (R01492, EC 2.5.1.17). Catalysed by cob(I)alamin adenosyltransferase: IALB_0793; cob(I)alamin adenosyltransferase: IALB_0506.
* Deoxycytidine <=> dCMP. dCMP + H2O <=> Deoxycytidine + Orthophosphate (R01664, EC 3.1.3.5). Catalysed by 5'/3'-nucleotidase: IALB_2380.
* Pyridoxal <=> Pyridoxamine. Pyridoxamine + H2O + Oxygen <=> Pyridoxal + Ammonia + Hydrogen peroxide (R01710, EC 1.4.3.5). Catalysed by pyridoxamine 5'-phosphate oxidase: pdxH.
* Pyridoxal <=> Pyridoxine. Pyridoxine + Oxygen <=> Pyridoxal + Hydrogen peroxide (R01711, EC 1.4.3.5). Catalysed by pyridoxamine 5'-phosphate oxidase: pdxH.
* (R)-S-Lactoylglutathione <=> (R)-Lactate. (R)-S-Lactoylglutathione + H2O <=> Glutathione + (R)-Lactate (R01736, EC 3.1.2.6). Catalysed by hydroxyacylglutathione hydrolase: IALB_1755.
* Nicotinamide-beta-riboside <=> Nicotinamide. Nicotinamide-beta-riboside + Orthophosphate <=> Nicotinamide + alpha-D-Ribose 1-phosphate (R02294, EC 2.4.2.1). Catalysed by purine-nucleoside phosphorylase: punA, IALB_0836.
* Nicotinamide-beta-riboside <=> Nicotinamide D-ribonucleotide. Nicotinamide D-ribonucleotide + H2O <=> Nicotinamide-beta-riboside + Orthophosphate (R02323, EC 3.1.3.5). Catalysed by 5'/3'-nucleotidase: IALB_2380.
* Nicotinamide D-ribonucleotide <=> NAD+. ATP + Nicotinamide D-ribonucleotide <=> Diphosphate + NAD+ (R00137, EC 2.7.7.18). Catalysed by nicotinate-nucleotide adenylyltransferase: nadD.
* Deoxycytidine <=> Deoxyuridine. Deoxycytidine + H2O <=> Deoxyuridine + Ammonia (R02485, EC 3.5.4.5). Catalysed by cytidine deaminase: cdd.
* Deoxyuridine <=> dUMP. ATP + Deoxyuridine <=> ADP + dUMP (R02099, EC 2.7.1.21). Catalysed by thymidine kinase: tdk.
* Deoxyuridine <=> dUMP. dUMP + H2O <=> Deoxyuridine + Orthophosphate (R02102, EC 3.1.3.5). Catalysed by 5'/3'-nucleotidase: IALB_2380.
* Deoxyuridine <=> Uracil. Deoxyuridine + Orthophosphate <=> Uracil + 2-Deoxy-D-ribose 1-phosphate (R02484, EC 2.4.2.2, 2.4.2.1). Catalysed by pyrimidine-nucleoside phosphorylase: IALB_0548; purine-nucleoside phosphorylase: punA, IALB_0836.
* beta-D-Fructose 6-phosphate <=> alpha-D-Glucose 6-phosphate. alpha-D-Glucose 6-phosphate <=> beta-D-Fructose 6-phosphate (R02740, EC 5.3.1.9). Catalysed by glucose-6-phosphate isomerase: pgi; transaldolase / glucose-6-phosphate isomerase: IALB_1964; glucose/mannose-6-phosphate isomerase: IALB_1729.
* 2-Deoxy-D-ribose 1-phosphate <=> 2-Deoxy-D-ribose 5-phosphate (R02749, EC 5.4.2.7). Catalysed by phosphopentomutase: deoB.
* 2-Deoxy-D-ribose 5-phosphate <=> D-Glyceraldehyde 3-phosphate. 2-Deoxy-D-ribose 5-phosphate <=> D-Glyceraldehyde 3-phosphate + Acetaldehyde (R01066, EC 4.1.2.4). Catalysed by deoxyribose-phosphate aldolase: deoC (IALB_1807).
* 3-Oxoacyl-[acyl-carrier protein] <=> (3R)-3-Hydroxyacyl-[acyl-carrier protein]. (3R)-3-Hydroxyacyl-[acyl-carrier protein] + NADP+ <=> 3-Oxoacyl-[acyl-carrier protein] + NADPH + H+ (R02767, EC 1.1.1.100). Catalysed by 3-oxoacyl-[acyl-carrier protein] reductase: IALB_0439, IALB_1278, fabG.
* (3R)-3-Hydroxyacyl-[acyl-carrier protein] <=> trans-2,3-Dehydroacyl-[acyl-carrier protein]. (3R)-3-Hydroxyacyl-[acyl-carrier protein] <=> trans-2,3-Dehydroacyl-[acyl-carrier protein] + H2O (R10208, EC 4.2.1.59). Catalysed by UDP-3-O-[3-hydroxymyristoyl] N-acetylglucosamine deacetylase / 3-hydroxyacyl-[acyl-carrier-protein] dehydratase: lpxC.
* UDP-N-acetylmuramoyl-L-alanine <=> UDP-N-acetylmuramoyl-L-alanyl-D-glutamate. ATP + UDP-N-acetylmuramoyl-L-alanine + D-Glutamate <=> ADP + Orthophosphate + UDP-N-acetylmuramoyl-L-alanyl-D-glutamate (R02783, EC 6.3.2.9). Catalysed by UDP-N-acetylmuramoylalanine--D-glutamate ligase: murD (IALB_2208).
* UDP-N-acetylmuramoyl-L-alanyl-gamma-D-glutamyl-L-lysine <=> UDPMurNAc(oyl-L-Ala-D-gamma-Glu-L-Lys-D-Ala-D-Ala). ATP + UDP-N-acetylmuramoyl-L-alanyl-gamma-D-glutamyl-L-lysine + D-Alanyl-D-alanine <=> ADP + Orthophosphate + UDPMurNAc(oyl-L-Ala-D-gamma-Glu-L-Lys-D-Ala-D-Ala) (R04573, EC 6.3.2.10). Catalysed by UDP-N-acetylmuramoyl-tripeptide--D-alanyl-D-alanine ligase: murF.
* UDPMurNAc(oyl-L-Ala-D-gamma-Glu-L-Lys-D-Ala-D-Ala) <=> MurAc(oyl-L-Ala-D-gamma-Glu-L-Lys-D-Ala-D-Ala)-diphospho-undecaprenol. UDPMurNAc(oyl-L-Ala-D-gamma-Glu-L-Lys-D-Ala-D-Ala) + di-trans,poly-cis-Undecaprenyl phosphate <=> UMP + MurAc(oyl-L-Ala-D-gamma-Glu-L-Lys-D-Ala-D-Ala)-diphospho-undecaprenol (R05629, EC 2.7.8.13). Catalysed by phospho-N-acetylmuramoyl-pentapeptide-transferase: mraY.
* XTP <=> Xanthosine 5'-phosphate. XTP + H2O <=> Xanthosine 5'-phosphate + Diphosphate (R02720, EC 3.6.1.66). Catalysed by XTP/dITP diphosphohydrolase: IALB_2354.
* Pantetheine <=> Pantetheine 4'-phosphate. ATP + Pantetheine <=> ADP + Pantetheine 4'-phosphate (R02971, EC 2.7.1.33). Catalysed by type III pantothenate kinase: coaX.
* 3-Mercaptolactate <=> Mercaptopyruvate. 3-Mercaptolactate + NAD+ <=> Mercaptopyruvate + NADH + H+ (R03104, EC 1.1.1.27). Catalysed by L-lactate dehydrogenase: ldh.
* UDP-N-acetylmuramoyl-L-alanine <=> UDP-N-acetylmuramate. ATP + UDP-N-acetylmuramate + L-Alanine <=> ADP + Orthophosphate + UDP-N-acetylmuramoyl-L-alanine (R03193, EC 6.3.2.8). Catalysed by UDP-N-acetylmuramate--alanine ligase: murC (IALB_2203).
* 2-Carboxy-2,5-dihydro-5-oxofuran-2-acetate <=> 2-Oxo-2,3-dihydrofuran-5-acetate. 2-Carboxy-2,5-dihydro-5-oxofuran-2-acetate <=> 2-Oxo-2,3-dihydrofuran-5-acetate + CO2 (R03470, EC 4.1.1.44). Catalysed by 4-carboxymuconolactone decarboxylase: IALB_1346, IALB_2812.
* 2',3'-Cyclic AMP <=> 3'-AMP. 2',3'-Cyclic AMP + H2O <=> 3'-AMP (R03537, EC 3.1.4.16). Catalysed by 2',3'-cyclic-nucleotide 2'-phosphodiesterase / 3'-nucleotidase: IALB_3114; 2',3'-cyclic-nucleotide 2'-phosphodiesterase: IALB_1810.
* 3'-AMP <=> Adenosine. 3'-AMP + H2O <=> Adenosine + Orthophosphate (R01562, EC 3.1.3.6). Catalysed by 2',3'-cyclic-nucleotide 2'-phosphodiesterase / 3'-nucleotidase: IALB_3114; 5'/3'-nucleotidase: IALB_2380.
* 2',3'-Cyclic UMP <=> 3'-UMP. 2',3'-Cyclic UMP + H2O <=> 3'-UMP (R03538, EC 3.1.4.16). Catalysed by 2',3'-cyclic-nucleotide 2'-phosphodiesterase / 3'-nucleotidase: IALB_3114; 2',3'-cyclic-nucleotide 2'-phosphodiesterase: IALB_1810.
* 3'-UMP <=> Uridine. 3'-UMP + H2O <=> Uridine + Orthophosphate (R01877, EC 3.1.3.6). Catalysed by 2',3'-cyclic-nucleotide 2'-phosphodiesterase / 3'-nucleotidase: IALB_3114; 5'/3'-nucleotidase: IALB_2380.
* Carbamate <=> Carbamoyl phosphate. ATP + Carbamate <=> ADP + Carbamoyl phosphate (R01395, EC 2.7.2.2, 6.3.5.5). Catalysed by carbamate kinase: arcC; carbamoyl-phosphate synthase large subunit: carB; carbamoyl-phosphate synthase small subunit: carA.
* L-Selenocysteine <=> L-Alanine + Hydrogen selenide. L-Selenocysteine + Reduced acceptor <=> Hydrogen selenide + L-Alanine + Acceptor (R03599, EC 4.4.1.16). Catalysed by cysteine desulfurase / selenocysteine lyase: sufS (IALB_2896).
* Glutaminyl-tRNA <=> L-Glutamine. ATP + L-Glutamine + tRNA(Gln) <=> AMP + Diphosphate + Glutaminyl-tRNA (R03652, EC 6.1.1.18). Catalysed by glutaminyl-tRNA synthetase: IALB_1770.
* Glutaminyl-tRNA <=> L-Glutamyl-tRNA(Gln). Glutaminyl-tRNA + L-Glutamate + Orthophosphate + ADP <=> L-Glutamyl-tRNA(Gln) + L-Glutamine + ATP + H2O (R03905, EC 6.3.5.7). Catalysed by aspartyl-tRNA(Asn)/glutamyl-tRNA(Gln) amidotransferase subunit A: gatA (IALB_2099); aspartyl-tRNA(Asn)/glutamyl-tRNA(Gln) amidotransferase subunit B: gatB (IALB_2230); aspartyl-tRNA(Asn)/glutamyl-tRNA(Gln) amidotransferase subunit C: gatC (IALB_2044).
* 2',3'-Cyclic CMP <=> 3'-CMP. 2',3'-Cyclic CMP + H2O <=> 3'-CMP (R03929, EC 3.1.4.16). Catalysed by 2',3'-cyclic-nucleotide 2'-phosphodiesterase / 3'-nucleotidase: IALB_3114; 2',3'-cyclic-nucleotide 2'-phosphodiesterase: IALB_1810.
* 3'-CMP <=> Cytidine. 3'-CMP + H2O <=> Cytidine + Orthophosphate (R02370, EC 3.1.3.6). Catalysed by 2',3'-cyclic-nucleotide 2'-phosphodiesterase / 3'-nucleotidase: IALB_3114; 5'/3'-nucleotidase: IALB_2380.
* Globoside <=> alpha-D-Galactosyl-(1->4)-beta-D-galactosyl-(1->4)-beta-D-glucosyl-(1<->1)-ceramide. alpha-D-Galactosyl-(1->4)-beta-D-galactosyl-(1->4)-beta-D-glucosyl-(1<->1)-ceramide + N-Acetyl-D-galactosamine <=> Globoside + H2O (R04184, EC 3.2.1.52). Catalysed by hexosaminidase: hex.
* N-Acetyl-D-galactosaminyl-(N-acetylneuraminyl)-D-galactosyl-D-glucosylceramide <=> GM3. N-Acetyl-D-galactosaminyl-(N-acetylneuraminyl)-D-galactosyl-D-glucosylceramide + H2O <=> GM3 + N-Acetyl-D-galactosamine (R04586, EC 3.2.1.52). Catalysed by hexosaminidase: hex.
* Phenylpropanoate <=> cis-3-(Carboxy-ethyl)-3,5-cyclo-hexadiene-1,2-diol. Phenylpropanoate + Oxygen + NADH + H+ <=> cis-3-(Carboxy-ethyl)-3,5-cyclo-hexadiene-1,2-diol + NAD+ (R06782, EC 1.14.12.19). Catalysed by 3-phenylpropionate/trans-cinnamate dioxygenase ferredoxin component: hcaC.
* 5-Hydroxykynurenamine <=> 5-Hydroxykynurenine. 5-Hydroxykynurenamine + CO2 <=> 5-Hydroxykynurenine (R04909, EC 4.1.1.28). Catalysed by aromatic-L-amino-acid/L-tryptophan decarboxylase: IALB_2412.
* Se-Methyl-L-selenocysteine <=> Methaneselenol. Se-Methyl-L-selenocysteine + H2O <=> Pyruvate + Ammonia + Methaneselenol (R09366, EC 4.4.1.1). Catalysed by cystathionine gamma-lyase: IALB_2140.
* Selenohomocysteine <=> L-Selenomethionine. Selenohomocysteine + 5-Methyltetrahydropteroyltri-L-glutamate <=> L-Selenomethionine + Tetrahydropteroyltri-L-glutamate (R09365, EC 2.1.1.13). Catalysed by 5-methyltetrahydrofolate--homocysteine methyltransferase: metH.
* L-Selenomethionine <=> Methaneselenol. L-Selenomethionine + H2O <=> Methaneselenol + Ammonia + 2-Oxobutanoate (R04770, EC 4.4.1.1, 4.4.1.11). Catalysed by cystathionine gamma-lyase: IALB_2140; methionine-gamma-lyase: metZ, IALB_2699.
* L-Selenomethionine <=> Selenomethionyl-tRNA(Met). ATP + L-Selenomethionine + tRNA(Met) <=> AMP + Diphosphate + Selenomethionyl-tRNA(Met) (R04773, EC 6.1.1.10). Catalysed by methionyl-tRNA synthetase: metG (IALB_0460).
* GA2 <=> Lactosylceramide. GA2 + H2O <=> Lactosylceramide + N-Acetyl-D-galactosamine (R03492, EC 3.2.1.52). Catalysed by hexosaminidase: hex.
* 2',3'-Cyclic GMP <=> Guanosine 3'-phosphate. 2',3'-Cyclic GMP + H2O <=> Guanosine 3'-phosphate (R05135, EC 3.1.4.16). Catalysed by 2',3'-cyclic-nucleotide 2'-phosphodiesterase / 3'-nucleotidase: IALB_3114; 2',3'-cyclic-nucleotide 2'-phosphodiesterase: IALB_1810.
* Guanosine 3'-phosphate <=> Guanosine. Guanosine 3'-phosphate + H2O <=> Guanosine + Orthophosphate (R02148, EC 3.1.3.6). Catalysed by 2',3'-cyclic-nucleotide 2'-phosphodiesterase / 3'-nucleotidase: IALB_3114; 5'/3'-nucleotidase: IALB_2380.
* cis-2-Chloro-4-carboxymethylenebut-2-en-1,4-olide <=> 2-Chloromaleylacetate. cis-2-Chloro-4-carboxymethylenebut-2-en-1,4-olide + H2O <=> 2-Chloromaleylacetate (R05511, EC 3.1.1.45). Catalysed by carboxymethylenebutenolidase: IALB_1076.
* 4-Chlorocatechol <=> 5-Chloro-2-hydroxymuconic semialdehyde. 4-Chlorocatechol + Oxygen <=> 5-Chloro-2-hydroxymuconic semialdehyde (R05406, EC 1.13.11.2). Catalysed by catechol 2,3-dioxygenase: IALB_2860.
* L-Allothreonine <=> Glycine. L-Allothreonine <=> Glycine + Acetaldehyde (R06171, EC 4.1.2.48). Catalysed by threonine aldolase: ltaA.
* 4-Fluoromuconolactone <=> 2-Maleylacetate. 4-Fluoromuconolactone + H2O <=> 2-Maleylacetate + Hydrofluoric acid (R08121, EC 3.1.1.45). Catalysed by carboxymethylenebutenolidase: IALB_1076.
* Linamarin <=> Acetone cyanohydrin. Linamarin + H2O <=> Acetone cyanohydrin + beta-D-Glucose (R10040, EC 3.2.1.21). Catalysed by beta-glucosidase: bglX.
* L-Allothreonine <=> L-2-Amino-3-oxobutanoic acid. L-Allothreonine + NADP+ <=> L-2-Amino-3-oxobutanoic acid + NADPH + H+ (R10851, EC 1.1.1.381). Catalysed by 3-hydroxy acid dehydrogenase / malonic semialdehyde reductase: IALB_0601.
* (S)-2-Aminobutanoate <=> 2-Oxobutanoate. (S)-2-Aminobutanoate + 2-Oxoglutarate <=> 2-Oxobutanoate + L-Glutamate (R10991, EC 2.6.1.42). Catalysed by branched-chain amino acid aminotransferase: ilvE.
* H. pylori KDO2-lipid IVA <=> Stearoyl-KDO2-lipid IVA. Octadecanoyl-[acyl-carrier protein] + H. pylori KDO2-lipid IVA <=> Stearoyl-KDO2-lipid IVA + Acyl-carrier protein (R12193, EC 2.3.1.-). Catalysed by Kdo2-lipid IVA lauroyltransferase/acyltransferase: htrB.
* Acyl-[acyl-carrier protein] <=> Acyl phosphate. Acyl-[acyl-carrier protein] + Orthophosphate <=> Acyl phosphate + Acyl-carrier protein (R12240, EC 2.3.1.274). Catalysed by phosphate acyltransferase: plsX (IALB_1994).
* Daidzin <=> Daidzein. Daidzin + H2O <=> Daidzein + beta-D-Glucose (R13051, EC 3.2.1.21). Catalysed by beta-glucosidase: bglX.
* Acyl-[acyl-carrier protein] + Malonyl-[acyl-carrier protein] <=> 3-Oxoacyl-[acyl-carrier protein] + CO2 + Acyl-carrier protein (R02768, EC 2.3.1.179). Catalysed by 3-oxoacyl-[acyl-carrier-protein] synthase II: fabF.

## Other genes on the map
* IALB_0723: cbb3-type cytochrome c oxidase subunit III [K00406]
* IALB_0171: Cation transport ATPase [K01535; EC 7.1.2.1]
* IALB_2082: heparosan-N-sulfate-glucuronate 5-epimerase [K01793; EC 5.1.3.17]
* atpB (IALB_0768): F0F1-type ATP synthase subunit a [K02108]
* atpF (IALB_0770): F0F1-type ATP synthase subunit b [K02109]
* IALB_0769: ATP synthase F0 subunit C [K02110]
* atpA (IALB_0772): F0F1-type ATP synthase subunit alpha [K02111; EC 7.1.2.2, 7.2.2.1]
* atpD (IALB_1640): F0F1-type ATP synthase subunit beta [K02112; EC 7.1.2.2, 7.2.2.1]
* atpH (IALB_0771): F0F1-type ATP synthase subunit delta [K02113]
* atpC (IALB_1639): F0F1-type ATP synthase subunit epsilon [K02114]
* atpG (IALB_0773): F0F1-type ATP synthase subunit gamma [K02115]
* coxA (IALB_1394): Cytochrome c oxidase subunit I [K02274; EC 7.1.1.9]
* coxB (IALB_1397): Cytochrome c oxidase subunit II [K02275; EC 7.1.1.9]
* coxC (IALB_1395): Cytochrome c oxidase subunit III [K02276; EC 7.1.1.9]
* coxD (IALB_1396): Cytochrome c oxidase subunit IV [K02277; EC 7.1.1.9]
* nagB (IALB_1030): Glucosamine-6-phosphate deaminase [K02564; EC 3.5.99.6]
* IALB_1298: Hypothetical protein [K02564; EC 3.5.99.6]
* IALB_0762: Heptosyltransferase II [K02843; EC 2.4.99.24]
* ftsI (IALB_2212): Cell division protein FtsI [K03587; EC 3.4.16.4]
* mtgA (IALB_2779): Monofunctional biosynthetic peptidoglycan transglycosylase [K03814; EC 2.4.99.28]
* ndh (IALB_1765): NADH dehydrogenase [K03885; EC 1.6.5.9]
* mrcA (IALB_1165): Penicillin-binding protein 1A [K05366; EC 2.4.99.28, 3.4.16.4]
* mrdA (IALB_1849): Cell division protein [K05515; EC 3.4.16.4]
* dacB (IALB_1135): D-alanyl-D-alanine carboxypeptidase [K07259; EC 3.4.16.4, 3.4.21.-]
* dacB (IALB_1560): D-alanyl-D-alanine carboxypeptidase [K07259; EC 3.4.16.4, 3.4.21.-]
* dacB (IALB_2293): D-alanyl-D-alanine carboxypeptidase [K07259; EC 3.4.16.4, 3.4.21.-]
* IALB_1399: Cytochrome c class I [K08738]
* crtI (IALB_0396): Phytoene dehydrogenase [K10210; EC 1.14.99.44]
* IALB_0550: Hypothetical protein [K13687; EC 2.4.2.-]
* ccoN (IALB_0721): cbb3-type cytochrome c oxidase subunit I [K15862; EC 7.1.1.9]
* IALB_1689: ceramide reductase [K28561; EC 1.-.-.-]

## Modules complete in this genome
* Shikimate pathway, phosphoenolpyruvate + erythrose-4P => chorismate (M00022)
* Tryptophan biosynthesis, chorismate => tryptophan (M00023)
* Tetrahydrofolate biosynthesis, GTP => THF (M00126)
* C10-C20 isoprenoid biosynthesis, bacteria (M00364)
* Histidine biosynthesis, PRPP => histidine (M00026)
* De novo purine biosynthesis, PRPP + glutamine => IMP (M00048)
* Adenine ribonucleotide biosynthesis, IMP => ADP,ATP (M00049)
* Guanine ribonucleotide biosynthesis, IMP => GDP,GTP (M00050)
* Pyrimidine ribonucleotide biosynthesis, UMP => UDP/UTP,CDP/CTP (M00052)
* beta-Oxidation, acyl-CoA synthesis (M00086)
* CMP-KDO biosynthesis, ribulose-5P => CMP-KDO (M00063)
* ADP-LDmanHep biosynthesis, sedoheptulose-7P => ADP-LDmanHep (M00064)
* Cysteine biosynthesis, homocysteine + serine => cysteine (M00338)
* Histidine degradation, histidine => N-formiminoglutamate => glutamate (M00045)
* NADH:quinone oxidoreductase, prokaryotes (M00144)
* Citrate cycle, first carbon oxidation, oxaloacetate => 2-oxoglutarate (M00010)
* Citrate cycle, second carbon oxidation, 2-oxoglutarate => oxaloacetate (M00011)
* Glycolysis, core module involving three-carbon compounds (M00002)
* Gluconeogenesis, oxaloacetate => fructose-6P (M00003)
* Pentose phosphate pathway (Pentose phosphate cycle) (M00004)
* PRPP biosynthesis, ribose-5P => PRPP (M00005)
* Pentose phosphate pathway, oxidative phase, glucose-6P => ribulose-5P (M00006)
* Glycolysis (Embden-Meyerhof pathway), glucose => pyruvate (M00001)
* NAD biosynthesis, aspartate => quinolinate => NAD (M00115)
* Pentose phosphate pathway, non-oxidative phase, fructose-6P => ribose-5P (M00007)
* Citrate cycle (TCA cycle, Krebs cycle) (M00009)
* Coenzyme A biosynthesis, pantothenate => CoA (M00120)
* Heme biosynthesis, plants and bacteria, glutamate => heme (M00121)
* Lycopene biosynthesis, geranylgeranyl-PP => lycopene (M00097)
* Cytochrome c oxidase, prokaryotes (M00155)
* Glycine cleavage system (M00621)
* F-type ATPase, prokaryotes and chloroplasts (M00157)
* Phosphate acetyltransferase-acetate kinase pathway, acetyl-CoA => acetate (M00579)
* Fatty acid biosynthesis, initiation (M00082)
* Fatty acid biosynthesis, elongation (M00083)
* Pyruvate oxidation, pyruvate => acetyl-CoA (M00307)
* Phosphatidylethanolamine (PE) biosynthesis, PA => PS => PE (M00093)
* CAM (Crassulacean acid metabolism), light (M00169)
* dTDP-L-Rha biosynthesis, Glc-1P => dTDP-L-Rha (M00793)
* Lipoic acid biosynthesis, plants and bacteria, octanoyl-ACP => dihydrolipoyl-E2/H (M00881)
* Proline degradation, proline => glutamate (M00970)
* GDP-L-Fuc biosynthesis, GDP-Man => GDP-L-Fuc (M01016)
* PreQ1 biosynthesis, GTP => 7-Aminomethyl-7-deazaguanine (M00988)
* GDP-Man biosynthesis, Fru-6P => GDP-Man (M01000)

## Related pathways
* Glycolysis / Gluconeogenesis; Citrate cycle (TCA cycle); Pentose phosphate pathway; Pentose and glucuronate interconversions; Fructose and mannose metabolism; Galactose metabolism; Fatty acid biosynthesis; Fatty acid degradation; Ubiquinone and other terpenoid-quinone biosynthesis; Oxidative phosphorylation; Arginine biosynthesis; Purine metabolism; Pyrimidine metabolism; Alanine, aspartate and glutamate metabolism; Glycine, serine and threonine metabolism; Cysteine and methionine metabolism; Valine, leucine and isoleucine degradation; Valine, leucine and isoleucine biosynthesis; Lysine biosynthesis; Lysine degradation; Arginine and proline metabolism; Histidine metabolism; Tyrosine metabolism; Phenylalanine metabolism; Chlorocyclohexane and chlorobenzene degradation; Benzoate degradation; Fluorobenzoate degradation; Tryptophan metabolism; Phenylalanine, tyrosine and tryptophan biosynthesis; Novobiocin biosynthesis; beta-Alanine metabolism; Taurine and hypotaurine metabolism; Selenocompound metabolism; Cyanoamino acid metabolism; D-Amino acid metabolism; Glutathione metabolism; Starch and sucrose metabolism; Other glycan degradation; Amino sugar and nucleotide sugar metabolism; Streptomycin biosynthesis; Polyketide sugar unit biosynthesis; Acarbose and validamycin biosynthesis; Lipopolysaccharide biosynthesis; O-Antigen nucleotide sugar biosynthesis; O-Antigen repeat unit biosynthesis; Exopolysaccharide biosynthesis; Peptidoglycan biosynthesis; Teichoic acid biosynthesis; Glycerolipid metabolism; Inositol phosphate metabolism; Glycerophospholipid metabolism; Sphingolipid metabolism; Pyruvate metabolism; Xylene degradation; Toluene degradation; Aminobenzoate degradation; Glyoxylate and dicarboxylate metabolism; Propanoate metabolism; Styrene degradation; Butanoate metabolism; One carbon pool by folate; Methane metabolism; Thiamine metabolism; Riboflavin metabolism; Vitamin B6 metabolism; Nicotinate and nicotinamide metabolism; Pantothenate and CoA biosynthesis; Biotin metabolism; Lipoic acid metabolism; Folate biosynthesis; Porphyrin metabolism; Terpenoid backbone biosynthesis; Carotenoid biosynthesis; Nitrogen metabolism; Sulfur metabolism; Degradation of flavonoids; Biosynthesis of various plant secondary metabolites; Biosynthesis of unsaturated fatty acids
